iPfu, Genome-scale metabolic model of Pyrococcus furiosus Strain DSM 3638 (zhanglab/GEM-iPfu): "Branch-chain amino acids metabolism, Valine, leucine and isoleucine biosynthesis"
Organism: an organism or community that the file does not name
3 reactions and 5 genes.

1. 2-methylmaleate hydratase, EC 4.2.1.35
   H2O + Citraconic acid <-> D-erythro-3-Methylmalate  (cytosol)
   Genes: (PF1680 and PF1679) or (PF0939 and PF0938)
   Evidence: PMID 17767731, 17449626

2. (2R,3S)-3-methylmalate:NAD+ oxidoreductase, EC 1.1.1.85
   NAD + D-erythro-3-Methylmalate -> NADH + CO2 + Proton (H+) + 2-Oxobutanoate  (cytosol)
   Genes: PF0940

3. (R)-Citramalate synthase, EC 2.3.1.182
   H2O + Pyruvate (Pyr) + Acetyl-CoA (AcCoA) <-> Coenzyme A (CoA) + D-Citramalate  (cytosol)
   Note: "fill the gap to produce 2-oxobutanoate (from pyruvate), to complete the biosynthesis of isoleucine. However, till now, no pyrococcus have this gene in the genome."